Lysine biosynthesis in Rivularia sp. PCC 7116
Subsystem of Path2Models BMID000000142646, a genome-scale metabolic model of Rivularia sp. PCC 7116. It holds 13 reactions and 14 genes.
The model assigns no subsystems; reactions are grouped by the KEGG pathway of their KEGG reaction, so a group may be only a fragment of its pathway. Arrows are two-way because the pipeline did not curate directions.

1. ATP:L-aspartate 4-phosphotransferase (MNXR861_i), EC 2.7.2.4
   ATP + L-aspartate(1-) ⇌ 4-phosphonato-L-aspartic acid(2-) + ADP  (intracellular)
   Genes: Riv7116_2724

2. L-Aspartate-4-semialdehyde:NADP+ oxidoreductase (phosphorylating) (MNXR832_i), EC 1.2.1.11
   H(+) + 4-phosphonato-L-aspartic acid(2-) + NADPH ⇌ L-aspartate 4-semialdehyde + NADP(+) + phosphate  (intracellular)
   Genes: Riv7116_0639

3. L-Homoserine:NAD+ oxidoreductase (MNXR3044_i), EC 1.1.1.3
   H(+) + NADH(2-) + L-aspartate 4-semialdehyde ⇌ L-homoserine zwitterion + NAD(+)  (intracellular)
   Genes: Riv7116_2832

4. L-homoserine:NADP+ oxidoreductase (MNXR3045_i), EC 1.1.1.3
   H(+) + L-aspartate 4-semialdehyde + NADPH ⇌ L-homoserine zwitterion + NADP(+)  (intracellular)
   Genes: Riv7116_2832

5. 2,3,4,5-Tetrahydrodipicolinate:NADP+ oxidoreductase (MNXR1556_i), EC 1.3.1.26
   H(+) + NADPH + (S)-2,3-dihydrodipicolinate ⇌ (S)-2,3,4,5-tetrahydrodipicolinate(2-) + NADP(+)  (intracellular)
   Genes: Riv7116_6730

6. LL-2,6-diaminoheptanedioate:2-oxoglutarate aminotransferase (MNXR33992_i), EC 2.6.1.83
   H(+) + H2O + (S)-2,3,4,5-tetrahydrodipicolinate(2-) + L-glutamate ⇌ 2-oxoglutarate + (2S,6S)-2,6-diaminopimelic acid dizwitterion  (intracellular)
   Genes: Riv7116_5758 or Riv7116_6648

7. LL-2,6-Diaminoheptanedioate 2-epimerase (MNXR1432_i), EC 5.1.1.7
   (2S,6S)-2,6-diaminopimelic acid dizwitterion ⇌ meso-2,6-diaminopimelic acid dizwitterion  (intracellular)
   Genes: Riv7116_4570 or Riv7116_5734

8. meso-2,6-diaminoheptanedioate carboxy-lyase (L-lysine-forming) (MNXR1430_i), EC 4.1.1.20
   H(+) + meso-2,6-diaminopimelic acid dizwitterion ⇌ CO(2) + L-lysinium(1+)  (intracellular)
   Genes: Riv7116_0846 or Riv7116_1519

9. UDP-N-acetylmuramoyl-L-alanyl-D-glutamate:(L)-meso-2,6-diaminoheptanedioate gamma-ligase (ADP-forming) (MNXR5186_i), EC 6.3.2.13
   H(+) + UDP-N-acetylmuramoyl-L-alanyl-D-gamma-glutamyl-meso-2,6-diaminoheptanedioate(4-) + ADP + phosphate ⇌ ATP + meso-2,6-diaminopimelic acid dizwitterion + UDP-N-acetylmuramoyl-L-alanyl-D-glutamate(4-)  (intracellular)
   Genes: Riv7116_6045

10. acetyl-CoA:2-oxoglutarate C-acetyltransferase (thioester-hydrolysing, carboxymethyl forming) (MNXR2925_i), EC 2.3.3.14, 4.1.3.21
   H2O + 2-oxoglutarate + acetyl-CoA(4-) ⇌ H(+) + (2R)-homocitrate + CoA  (intracellular)
   Genes: Riv7116_6370

11. 2,3,4,5-Tetrahydrodipicolinate:NAD+ oxidoreductase (MNXR15595_i), EC 1.3.1.26
   H(+) + NADH(2-) + (S)-2,3-dihydrodipicolinate ⇌ (S)-2,3,4,5-tetrahydrodipicolinate(2-) + NAD(+)  (intracellular)
   Genes: Riv7116_6730

12. L-aspartate-4-semialdehyde hydro-lyase [adding pyruvate and cyclizing; (2S,4S)-4-hydroxy-2,3,4,5-tetrahydrodipicolinate-forming] (MNXR61396_i), EC 4.3.3.-, 4.3.3.7
   pyruvate + L-aspartate 4-semialdehyde ⇌ H(+) + H2O + (4S)-4-hydroxy-2,3,4,5-tetrahydro-(2S)-dipicolinate  (intracellular)
   Genes: Riv7116_0638

13. UDP-N-acetylmuramoyl-L-alanyl-D-glutamyl-meso-2,6-diaminoheptanedioate:D-alanyl-D-alanine ligase(ADP-forming) (MNXR5251_i), EC 6.3.2.10, 6.3.2.15
   H(+) + UDP-N-acetylmuramoyl-L-alanyl-D-glutamyl-6-carboxy-L-lysyl-D-alanyl-D-alanine + ADP + phosphate ⇌ UDP-N-acetylmuramoyl-L-alanyl-D-gamma-glutamyl-meso-2,6-diaminoheptanedioate(4-) + ATP + D-alanyl-D-alanine  (intracellular)
   Genes: Riv7116_3527

Genes: Riv7116_2724, Riv7116_0639, Riv7116_2832, Riv7116_5758, Riv7116_6648, Riv7116_3527, Riv7116_0638, Riv7116_6730, Riv7116_4570, Riv7116_5734, Riv7116_0846, Riv7116_1519, Riv7116_6370, Riv7116_6045